Exchange and demand reactions in an organism or community that the file does not name
Subsystem of iNaus (maureencarey/paradigm), a genome-scale metabolic model of an organism or community that the file does not name. It holds 170 reactions.

Boundary reactions, extracellular, both ways: L-Asparagine; L-Aspartate; Copper; Dodecanoate (n-C12:0); Iron (Fe3+); Fe(III)dicitrate; Fe-enterobactin; Sn-Glycero-3-phosphocholine; Glycerophosphoserine; Glycerol 3-phosphate; Hydrogen peroxide; Myo-Inositol; Potassium; Maltotriose; Maltotetraose; Sodium; Putrescine; Taurine; Tetradecanoate (n-C14:0); Urea CH4N2O; Zinc; H+; Citrate; Cold adapted KDO(2)-lipid (A); Sn-Glycero-3-phospho-1-inositol; Reduced glutathione; IMP; Maltohexaose; Maltopentaose; Magnesium; Manganese; Molybdate; Nitrate; Octadecenoate (n-C18:1); Ornithine; Phosphate; Sulfate; Trehalose; KDO(2)-lipid IV(A); H2O; Ergosterol; Hexadecanoate (n-C16:0); Hexadecenoate (n-C16:1); Octadecanoate (n-C18:0); L-Glutamate; Maltose; O2; D-Ribose; Sulfite; Zymosterol; D-Glucose; Ammonium; Sucrose; Spermidine; Bicarbonate; D-Xylose; Thiosulfate; Maltoheptaose; Calcium; L-Arginine; Fe2+; IDP; Cys Gly; L-Glutamine; Nickel; Xylobiose; Phosphatidylethanolamine (18:0/18:2(9Z,12Z)); Phosphatidylethanolamine (18:1(11Z)/18:2(9Z,12Z)); Phosphatidylethanolamine (18:1(11Z)/18:3(5Z,9Z,12Z)); Phosphatidylethanolamine (18:1(9Z)/18:1(9Z)); Phosphatidylethanolamine (18:1(9Z)/18:4(5Z,9Z,12Z,15Z)); Phosphatidylglycerophosphate (1-(11Z)-octadecenoyl,2-hexadecanoyl, 18:1(11Z)/16:0); R Acetoin; Cadmium; Ethanesulfonate; Butanesulfonate; Hexanesulfonate; Isethionate; L-Cysteate; Methanesulfonate; Decanoate (n-C10:0); Sn-Glycero-3-phosphoethanolamine; Glycerophosphoglycerol; Hexanoate (n-C6:0); Core oligosaccharide lipid A; KDO(2)-lipid (A); Octanoate (n-C8:0); Tungstate; Fecosterol; Salmochelin-S2-Fe-III; Salmochelin-S4-Fe-III; Chromate; Xylotriose; Xylan (4 backbone units, 1 glcur side chain); 1-Phosphatidyl-D-myo-inositol (1-(9Z)-octadecenoyl,2-hexadecanoyl, 18:1(9Z)/16:0); Phosphatidylethanolamine (18:0/18:1(9Z)); Phosphatidylethanolamine (18:1(9Z)/18:2(9Z,12Z)); Phosphatidylglycerol (1-(11Z)-octadecenoyl,2-hexadecanoyl, 18:1(11Z)/16:0); Phosphatidylglycerol (1-(9Z)-octadecenoyl,2-hexadecanoyl, 18:1(9Z)/16:0); Phosphatidylglycerophosphate (1-(9Z)-octadecenoyl,2-hexadecanoyl, 18:1(9Z)/16:0); Cob II alamin; Ferrichrome C24H38FeN9O11; Sulfoacetate; Oxidized glutathione; Tetradecenoate (n-C14:1); Ferric 2,3-dihydroxybenzoylserine; Episterol; Co2+; Phosphatidylethanolamine (18:0/18:3(5Z,9Z,12Z)); Phosphatidylethanolamine (18:0/18:4(5Z,9Z,12Z,15Z)); Phosphatidylethanolamine (18:1(11Z)/18:1(9Z)); Phosphatidylethanolamine (18:1(11Z)/18:4(5Z,9Z,12Z,15Z)); Phosphatidylethanolamine (18:2(9Z,12Z)/18:3(5Z,9Z,12Z)); MOPS; 1,4-alpha-D-glucan; Glycerol 2-phosphate; Lanosterol; 2-(beta-D-Glucosyl)-sn-glycerol; 1-Phosphatidyl-D-myo-inositol (1-(11Z)-octadecenoyl,2-hexadecanoyl, 18:1(11Z)/16:0); Phosphatidylethanolamine (18:1(9Z)/18:3(5Z,9Z,12Z)); Phosphatidylethanolamine (dihexadecanoyl, n-C16:0); Phosphatidylethanolamine (dihexadec-9enoyl, n-C16:1); Phosphatidylglycerol (didodecanoyl, n-C12:0); Phosphatidylglycerol (ditetradecanoyl, n-C14:0); Phosphatidylglycerol (dioctadec-11-enoyl, n-C18:1); Heptosyl-glucosyl-heptosyl-heptosyl-kdo2-lipidA; Phosphatidylglycerophosphate (dihexadec-9-enoyl, n-C16:1); Heptosyl-glucosyl-heptosyl-heptosyl-kdo2-lipidA (glucosediamine); Phosphatidylglycerophosphate (dioctadecanoyl, n-C18:0); Phosphatidylserine (dioctadec-11-enoyl, n-C18:1); Phosphatidylserine (ditetradecanoyl, n-C14:0); Phosphatidylserine (dioctadecanoyl, n-C18:0); 1,2-ditetradec-7-enoyl-sn-glycerol 3-phosphate; 1,2-ditetradecanoyl-sn-glycerol 3-phosphate; 1,2-dihexadecanoyl-sn-glycerol 3-phosphate; Phosphatidylethanolamine (ditetradecanoyl, n-C14:0); Phosphatidylglycerol (dihexadecanoyl, n-C16:0); Phosphatidylglycerophosphate (didodecanoyl, n-C12:0); Phosphatidylglycerophosphate (ditetradec-7-enoyl, n-C14:1); 1,2-didodecanoyl-sn-glycerol 3-phosphate; 1,2-dioctadecanoyl-sn-glycerol 3-phosphate; 1,2-dioctadec-11-enoyl-sn-glycerol 3-phosphate; Phosphatidylethanolamine (didodecanoyl, n-C12:0); Phosphatidylethanolamine (dioctadecanoyl, n-C18:0); Phosphatidylethanolamine (dioctadec-11-enoyl, n-C18:1); Phosphatidylglycerol (ditetradec-7-enoyl, n-C14:1); Phosphatidylglycerol (dioctadecanoyl, n-C18:0); Phosphatidylglycerophosphate (ditetradecanoyl, n-C14:0); 1,2-dihexadec-9-enoyl-sn-glycerol 3-phosphate; Phosphatidylethanolamine (ditetradec-7-enoyl, n-C14:1).
Boundary reactions, extracellular, both ways: Phosphatidylglycerol (dihexadec-9-enoyl, n-C16:1); Phosphatidylglycerophosphate (dihexadecanoyl, n-C16:0); Phosphatidylglycerophosphate (dioctadec-11-enoyl, n-C18:1); Phosphatidylserine (didodecanoyl, n-C12:0); Phosphatidylserine (dihexadecanoyl, n-C16:0); Phosphatidylserine (ditetradec-7-enoyl, n-C14:1); Phosphatidylserine (dihexadec-9-enoyl, n-C16:1); protein; Leucyl-Leucyl-Tryptophan; Valyl-Leucyl-Phenylalanine; Lysyl-Tyrosyl-Isoleucine; Histidyl-Lysyl-Isoleucine; Methionyl-Methionyl-Isoleucine; Leucylleucine; Isolecyl-Prolyl-Lysine; Lysyl-Arginyl-Leucine; Histidyl-Lysyl-Threonine; Threonyl-Threonyl-Arginine; Lysyl-Lysyl-Lysine; Nitrite.